One subsystem of Lactobacillus jensenii 208-1 (Tjmoutinho/Lactobacillus), a genome-scale metabolic model of Lactobacillus jensenii: 4 reactions and 6 genes.
The model file names no subsystems; reactions are grouped by the subsystem or pathway that their identifiers have in BiGG, VMH, KEGG or MetaCyc, so a group may be only a fragment of its pathway.

- ATP + Propionate ⇌ ADP + Propionyl phosphate in the cytosol. ATP:propanoate phosphotransferase (EC 2.7.2.1, 2.7.2.15), encoded by 596326_._3_._peg_._1482 or 596326_._3_._peg_._2178.
- Phosphate + Propionyl-CoA ⇌ CoA + Propionyl phosphate in the cytosol. propanoyl-CoA:phosphate propanoyltransferase (EC 2.3.1.-, 2.3.1.222, 2.3.1.8), encoded by 596326_._3_._peg_._1451 or 596326_._3_._peg_._2213.
- NAD + 2-Hydroxybutyrate ⇌ NADH + H+ + 2-Oxobutyrate in the cytosol. 2-Hydroxybutyrate:NAD+ oxidoreductase (EC 1.1.1.27), encoded by 596326_._3_._peg_._1283 or 596326_._3_._peg_._2849.
- CoA + 2-Oxobutyrate → Formate + Propionyl-CoA in the cytosol. propanoyl-CoA:formate C-propanoyltransferase (EC 2.3.1.-, 2.3.1.54), no gene assigned.

Genes: 596326_._3_._peg_._1451, 596326_._3_._peg_._2213, 596326_._3_._peg_._1482, 596326_._3_._peg_._2178, 596326_._3_._peg_._1283, 596326_._3_._peg_._2849

Subsystem: Propanoate metabolism